# Tyrosine metabolism - Bordetella bronchiseptica RB50
KEGG pathway bbr00350
Organism: Bordetella bronchiseptica RB50 (Prokaryotes > Bacteria > Betaproteobacteria > Bordetella)
Derived from the reference map by orthology, which does not show that the pathway is active here.
Class: Metabolism > Amino acid metabolism

Tyrosine degradation, tyrosine => homogentisate (module M00044, complete in this genome)
(1) L-Tyrosine <=> 3-(4-Hydroxyphenyl)pyruvate. L-Tyrosine + 2-Oxoglutarate <=> 3-(4-Hydroxyphenyl)pyruvate + L-Glutamate (R00734, EC 2.6.1.1, 2.6.1.57, 2.6.1.9). Catalysed by aspartate aminotransferase: aatB (BB0687), aatB (BB1045), aspC (BB3306), BB3570, aatA (BB4722); histidinol-phosphate aminotransferase: hisC (BB3171), hisC (BB4855); aromatic-amino-acid transaminase: tyrB (BB1182), tyrB (BB2272).
(2) 3-(4-Hydroxyphenyl)pyruvate => Homogentisate. 3-(4-Hydroxyphenyl)pyruvate + Oxygen <=> Homogentisate + CO2 (R02521, EC 1.13.11.27). Catalysed by 4-hydroxyphenylpyruvate dioxygenase: bllY (BB4213).
(3) Homogentisate => 4-Maleylacetoacetate. Homogentisate + Oxygen <=> 4-Maleylacetoacetate (R02519, EC 1.13.11.5). Catalysed by homogentisate 1,2-dioxygenase: hmgA (BB0892).
(4) 4-Maleylacetoacetate <=> 4-Fumarylacetoacetate (R03181, EC 5.2.1.2). Catalysed by maleylacetoacetate isomerase: BB3255.
(5) 4-Fumarylacetoacetate => Acetoacetate + Fumarate. Acetoacetate + Fumarate <=> 4-Fumarylacetoacetate + H2O (R01364, EC 3.7.1.2). Catalysed by fumarylacetoacetase: fahA (BB0891).

Homoprotocatechuate degradation, homoprotocatechuate => 2-oxohept-3-enedioate (module M00533, complete in this genome)
(1) 3,4-Dihydroxyphenylacetate <=> 2-Hydroxy-5-carboxymethylmuconate semialdehyde. 3,4-Dihydroxyphenylacetate + Oxygen <=> 2-Hydroxy-5-carboxymethylmuconate semialdehyde (R03303, EC 1.13.11.15). Catalysed by 3,4-dihydroxyphenylacetate 2,3-dioxygenase: hpaD (BB0737).
(2) 2-Hydroxy-5-carboxymethylmuconate semialdehyde <=> 5-Carboxymethyl-2-hydroxymuconate. 2-Hydroxy-5-carboxymethylmuconate semialdehyde + NAD+ + H2O <=> 5-Carboxymethyl-2-hydroxymuconate + NADH + H+ (R04418, EC 1.2.1.60). Catalysed by 5-carboxymethyl-2-hydroxymuconic-semialdehyde dehydrogenase: hpaE (BB0736).
(3) 5-Carboxymethyl-2-hydroxymuconate <=> 5-Carboxy-2-oxohept-3-enedioate (R04379, EC 5.3.3.10). Catalysed by 5-carboxymethyl-2-hydroxymuconate isomerase: hpaF (BB0738).
(4) 5-Carboxy-2-oxohept-3-enedioate => 2-Hydroxyhepta-2,4-dienedioate. 5-Carboxy-2-oxohept-3-enedioate <=> 2-Hydroxyhepta-2,4-dienedioate + CO2 (R04380, EC 4.1.1.68). Catalysed by 5-oxopent-3-ene-1,2,5-tricarboxylate decarboxylase / 2-hydroxyhepta-2,4-diene-1,7-dioate isomerase: hpaG (BB0734), BB0735.
(5) 2-Hydroxyhepta-2,4-dienedioate <=> 2-Oxohept-3-enedioate. 2-Oxohept-3-enedioate <=> 2-Hydroxyhepta-2,4-dienedioate (R04134, EC 5.3.3.-). Catalysed by 5-oxopent-3-ene-1,2,5-tricarboxylate decarboxylase / 2-hydroxyhepta-2,4-diene-1,7-dioate isomerase: hpaG, BB0735.

Further reactions
3-Fumarylpyruvate => Pyruvate + Fumarate. 3-Fumarylpyruvate + H2O <=> Fumarate + Pyruvate (R01085, EC 3.7.1.20). Catalysed by fumarylpyruvate hydrolase: BB2090.
2-Hydroxyhepta-2,4-dienedioate => 2,4-Dihydroxyhept-2-enedioate. 2-Hydroxyhepta-2,4-dienedioate + H2O <=> 2,4-Dihydroxyhept-2-enedioate (R06897, EC 4.2.1.-). Catalysed by 2-oxo-hept-3-ene-1,7-dioate hydratase: hpcG (BB0739), BB1583.
2,4-Dihydroxyhept-2-enedioate => Succinate semialdehyde. Succinate semialdehyde + Pyruvate <=> 2,4-Dihydroxyhept-2-enedioate (R01647, EC 4.1.2.52). Catalysed by 4-hydroxy-2-oxoheptanedioate aldolase: hpaI (BB0740), BB3958.
Succinate semialdehyde => Succinate. Succinate semialdehyde + NAD+ + H2O <=> Succinate + NADH + H+ (R00713, EC 1.2.1.16). Catalysed by succinate-semialdehyde dehydrogenase / glutarate-semialdehyde dehydrogenase: BB0040, gabD (BB0322), gabD (BB1806), gabG (BB2351), gabD (BB3561), BB4319.
Succinate semialdehyde => Succinate. Succinate semialdehyde + NADP+ + H2O <=> Succinate + NADPH + H+ (R00714, EC 1.2.1.16, 1.2.1.79). Catalysed by succinate-semialdehyde dehydrogenase / glutarate-semialdehyde dehydrogenase: BB0040, gabD, gabG, BB4319.
2-Oxohept-3-enedioate => 2,4-Dihydroxyhept-2-enedioate. 2-Oxohept-3-enedioate + H2O <=> 2,4-Dihydroxyhept-2-enedioate (R04132, EC 4.2.1.-). Catalysed by 2-oxo-hept-3-ene-1,7-dioate hydratase: hpcG, BB1583.
3,4-Dihydroxyphenylethyleneglycol <=> 3,4-Dihydroxymandelaldehyde. 3,4-Dihydroxyphenylethyleneglycol + NAD+ <=> 3,4-Dihydroxymandelaldehyde + NADH + H+ (R04880, EC 1.1.1.1). Catalysed by S-(hydroxymethyl)glutathione dehydrogenase / alcohol dehydrogenase: adhI (BB4838).

Modules complete in this genome
Tyrosine degradation, tyrosine => homogentisate (M00044)
Homoprotocatechuate degradation, homoprotocatechuate => 2-oxohept-3-enedioate (M00533)
